Gut microbiome atlas model msp_0388: Sphingolipid metabolism
Organism: Faecalibacterium prausnitzii 3 (metagenomic species pangenome msp_0388)
3 reactions.
The model file names no subsystems; reactions are grouped by the subsystem or pathway that their identifiers have in BiGG, VMH, KEGG or MetaCyc, so a group may be only a fragment of its pathway.

- H2O + LacCer -> beta D-Galactose + Glucocerebroside in the cytosol. beta-D-Galactosyl-1,4-beta-D-glucosylceramide galactohydrolase (EC 3.2.1.23), no gene assigned.
- H2O + Glucocerebroside -> D-Glucose + Ceramide in the cytosol. D-Glucosyl-N-acylsphingosine glucohydrolase (EC 3.2.1.45), no gene assigned.
- H2O + LacCer -> Galactose + Glucocerebroside in the cytosol. beta-D-Galactosyl-1,4-beta-D-glucosylceramide galactohydrolase (EC 3.2.1.23), no gene assigned.